AGORA2 Escherichia coli Envira 8 11: Nucleotide salvage pathway
Organism: Escherichia coli Envira 8 11
4 reactions and 7 genes.

reaction | equation | compartment | EC | gene rule | PMID
Adenine Phosphoribosyltransferase | Adenine + 5-Phospho-alpha-D-ribose 1-diphosphate -> AMP + Diphosphate | cytosol | 2.4.2.7, 2.4.2.8 | WP_071531777.1 or ECENVIRA811_RS04870 or WP_000127356.1 | -
Guanine Phosphoribosyltransferase | Guanine + 5-Phospho-alpha-D-ribose 1-diphosphate -> GMP + Diphosphate | cytosol | 2.4.2.22, 2.4.2.7, 2.4.2.8 | ECENVIRA811_RS02910 or ECENVIRA811_RS03605 | -
Hypoxanthine Phosphoribosyltransferase (Hypoxanthine) | Hypoxanthine + 5-Phospho-alpha-D-ribose 1-diphosphate -> IMP + Diphosphate | cytosol | 2.4.2.8 | ECENVIRA811_RS02910 | -
uracil phosphoribosyltransferase | 5-Phospho-alpha-D-ribose 1-diphosphate + uracil -> Diphosphate + UMP | cytosol | 2.4.2.9 | (WP_001295473.1 or ECENVIRA811_RS16550) and unknown gene | -

Genes: WP_071531777.1, ECENVIRA811_RS04870, WP_000127356.1, ECENVIRA811_RS02910, ECENVIRA811_RS03605, WP_001295473.1, ECENVIRA811_RS16550